Cardiolipin Biosynthesis CL(18:2(9Z,12Z)/16:1(9Z)/20:5(5Z,8Z,11Z,14Z,17Z)/16:1(9Z)) (SMP0657059)

Organism: Rattus norvegicus
Category: Metabolite Pathway / Metabolic
Propagated by homology from SMP02171

Description
Cardiolipin (CL) is an important component of the inner mitochondrial membrane where it constitutes about 20% of the total lipid composition. It is essential for the optimal function of numerous enzymes that are involved in mitochondrial energy metabolism (Wikipedia). Cardiolipin biosynthesis occurs mainly in the mitochondria, but there also exists an alternative synthesis route for CDP-diacylglycerol that takes place in the endoplasmic reticulum. This second route may supplement this pathway. All membrane-localized enzymes are coloured dark green in the image. First, dihydroxyacetone phosphate (or glycerone phosphate) from glycolysis is used by the cytosolic enzyme glycerol-3-phosphate dehydrogenase [NAD(+)] to synthesize sn-glycerol 3-phosphate. Second, the mitochondrial outer membrane enzyme glycerol-3-phosphate acyltransferase esterifies an acyl-group to the sn-1 position of sn-glycerol 3-phosphate to form 1-acyl-sn-glycerol 3-phosphate (lysophosphatidic acid or LPA). Third, the enzyme 1-acyl-sn-glycerol-3-phosphate acyltransferase converts LPA into phosphatidic acid (PA or 1,2-diacyl-sn-glycerol 3-phosphate) by esterifying an acyl-group to the sn-2 position of the glycerol backbone. PA is then transferred to the inner mitochondrial membrane to continue cardiolipin synthesis. Fourth, magnesium-dependent phosphatidate cytidylyltransferase catalyzes the conversion of PA into CDP-diacylglycerol. Fifth, CDP-diacylglycerol--glycerol-3-phosphate 3-phosphatidyltransferase synthesizes phosphatidylglycerophosphate (PGP). Sixth, phosphatidylglycerophosphatase and protein-tyrosine phosphatase dephosphorylates PGP to form phosphatidylglycerol (PG). Last, cardiolipin synthase catalyzes the synthesis of cardiolipin by transferring a phosphatidyl group from a second CDP-diacylglycerol to PG. It requires a divalent metal cation cofactor.

References
PMID 15057822, PMID 22673903, PMID 15489334, PMID 15632090